# One carbon pool by folate - Haemophilus influenzae 477
KEGG pathway hiw00670
Organism: Haemophilus influenzae 477 (Prokaryotes > Bacteria > other Gammaproteobacteria > Haemophilus)
Derived from the reference map by orthology, which does not show that the pathway is active here.
Class: Metabolism > Metabolism of cofactors and vitamins

C1-unit interconversion, prokaryotes (module M00140, partly present)
1. Tetrahydrofolate <=> 5,10-Methylenetetrahydrofolate. 5,10-Methylenetetrahydrofolate + Glycine + H2O <=> Tetrahydrofolate + L-Serine (R00945, EC 2.1.2.1). Catalysed by glycine hydroxymethyltransferase: glyA (NTHI477_00821).
2. 5,10-Methylenetetrahydrofolate <=> 5,10-Methenyltetrahydrofolate. 5,10-Methylenetetrahydrofolate + NADP+ <=> 5,10-Methenyltetrahydrofolate + NADPH (R01220, EC 1.5.1.5). Catalysed by methylenetetrahydrofolate dehydrogenase (NADP+) / methenyltetrahydrofolate cyclohydrolase: folD (NTHI477_01005).
3. 5,10-Methenyltetrahydrofolate <=> 10-Formyltetrahydrofolate. 5,10-Methenyltetrahydrofolate + H2O <=> 10-Formyltetrahydrofolate + H+ (R01655, EC 3.5.4.9). Catalysed by methylenetetrahydrofolate dehydrogenase (NADP+) / methenyltetrahydrofolate cyclohydrolase: folD.
4. 10-Formyltetrahydrofolate <=> Tetrahydrofolate. Reaction R00943. No gene is listed for this step.

Further reactions
L-Methionine => S-Adenosyl-L-methionine. Orthophosphate + Diphosphate + S-Adenosyl-L-methionine <=> ATP + L-Methionine + H2O (R00177, EC 2.5.1.6). Catalysed by S-adenosylmethionine synthetase: metK (NTHI477_00564).
5,10-Methylenetetrahydrofolate <=> Dihydrofolate. dUMP + 5,10-Methylenetetrahydrofolate <=> Dihydrofolate + dTMP (R02101, EC 2.1.1.45). Catalysed by thymidylate synthase: thyA (NTHI477_00806).
Dihydrofolate <=> Tetrahydrofolate. Tetrahydrofolate + NAD+ <=> Dihydrofolate + NADH + H+ (R00936, EC 1.5.1.3). Catalysed by dihydrofolate reductase: folA (NTHI477_00811).
Dihydrofolate <=> Tetrahydrofolate. Tetrahydrofolate + NADP+ <=> Dihydrofolate + NADPH + H+ (R00939, EC 1.5.1.3). Catalysed by dihydrofolate reductase: folA.
5,10-Methylenetetrahydrofolate => 5-Methyltetrahydrofolate. 5-Methyltetrahydrofolate + NAD+ <=> 5,10-Methylenetetrahydrofolate + NADH + H+ (R07168, EC 1.5.1.54). Catalysed by methylenetetrahydrofolate reductase (NADH): metF (NTHI477_00195).
Folinic acid => 5,10-Methenyltetrahydrofolate. ATP + Folinic acid + H+ <=> ADP + Orthophosphate + 5,10-Methenyltetrahydrofolate (R02301, EC 6.3.3.2). Catalysed by 5-formyltetrahydrofolate cyclo-ligase: NTHI477_00846.
5,10-Methenyltetrahydrofolate => Tetrahydrofolate. 5'-Phosphoribosylglycinamide + 5,10-Methenyltetrahydrofolate + H2O <=> 5'-Phosphoribosyl-N-formylglycinamide + Tetrahydrofolate (R04326, EC 2.1.2.2). Catalysed by phosphoribosylglycinamide formyltransferase 1: purN (NTHI477_00214).
10-Formyltetrahydrofolate => Tetrahydrofolate. 10-Formyltetrahydrofolate + H2O <=> Formate + Tetrahydrofolate (R00944, EC 3.5.1.10). Catalysed by formyltetrahydrofolate deformylase: purU (NTHI477_00070).
10-Formyltetrahydrofolate <=> Tetrahydrofolate. 10-Formyltetrahydrofolate + 5'-Phosphoribosylglycinamide <=> Tetrahydrofolate + 5'-Phosphoribosyl-N-formylglycinamide (R04325, EC 2.1.2.2). Catalysed by phosphoribosylglycinamide formyltransferase 1: purN.
10-Formyltetrahydrofolate <=> Tetrahydrofolate. 10-Formyltetrahydrofolate + 1-(5'-Phosphoribosyl)-5-amino-4-imidazolecarboxamide <=> Tetrahydrofolate + 1-(5'-Phosphoribosyl)-5-formamido-4-imidazolecarboxamide (R04560, EC 2.1.2.3). Catalysed by phosphoribosylaminoimidazolecarboxamide formyltransferase / IMP cyclohydrolase: purH (NTHI477_00824).
Folate => Tetrahydrofolate. Tetrahydrofolate + 2 NAD+ <=> Folate + 2 NADH + 2 H+ (R00937, EC 1.5.1.3). Catalysed by dihydrofolate reductase: folA.
Folate => Tetrahydrofolate. Tetrahydrofolate + 2 NADP+ <=> Folate + 2 NADPH + 2 H+ (R00940, EC 1.5.1.3). Catalysed by dihydrofolate reductase: folA.
Folate <=> Dihydrofolate. Dihydrofolate + NAD+ <=> Folate + NADH + H+ (R02235, EC 1.5.1.3). Catalysed by dihydrofolate reductase: folA.
Folate <=> Dihydrofolate. Dihydrofolate + NADP+ <=> Folate + NADPH + H+ (R02236, EC 1.5.1.3). Catalysed by dihydrofolate reductase: folA.

Other genes on the map
lpdA (NTHI477_00421): Dihydrolipoyl dehydrogenase [K00382; EC 1.8.1.4]

Modules complete in this genome
Tetrahydrofolate biosynthesis, GTP => THF (M00126)
